Reactions with no subsystem in Escherichia coli O104 H4 str 11 02093
Subsystem of AGORA2 Escherichia coli O104 H4 str 11 02093, a genome-scale metabolic model of Escherichia coli O104 H4 str 11 02093, version 2.01. It holds 41 reactions and 20 genes.

1. ATP synthase (four protons for one ATP), periplasmatic
   ADP [cytosol] + 4 H+ [periplasm] + phosphate [cytosol] → ATP [cytosol] + H2O [cytosol] + 3 H+ [cytosol]

2. cytochrome oxidase bd (ubiquinol-8: 2 protons), periplasmatic
   2 H+ [cytosol] + 0.5 O2 [cytosol] + Ubiquinol-8 [cytosol] → H2O [cytosol] + 2 H+ [periplasm] + Ubiquinone-8 [cytosol]

3. formate dehydrogenase (quinone-8: 2 protons), periplasmatic
   Formate [cytosol] + 3 H+ [cytosol] + Ubiquinone-8 [cytosol] → CO2 [cytosol] + 2 H+ [periplasm] + Ubiquinol-8 [cytosol]

4. FMNH2-dependent monooxygenase, EC 1.14.14.5
   Reduced FMN + Isethionic acid + O2 → FMN + glycolaldehyde + H2O + H+ + Sulfite  (cytosol)
   Genes: BAE58_RS16245 or WP_000055996.1
   MetaNetX MNXR82815

5. FMNH2-dependent monooxygenase (methanesulfonate), EC 1.14.14.34, 1.14.14.5, 1.14.14.
   Reduced FMN + methanesulfonate + O2 → formaldehyde + FMN + H2O + H+ + Sulfite  (cytosol)
   Genes: WP_000055996.1 or BAE58_RS16245
   MetaNetX MNXR82816

6. FMNH2-dependent monooxygenase (ethanesulfonate)
   ethanesulfonate + Reduced FMN + O2 → Acetaldehyde + FMN + H2O + H+ + Sulfite  (cytosol)
   Genes: WP_000055996.1 or BAE58_RS16245
   MetaNetX MNXR82817

7. FMNH2-dependent monooxygenase (butanesulfonate), EC 1.14.14.5
   butanesulfonate + Reduced FMN + O2 → Butanal + FMN + H2O + H+ + Sulfite  (cytosol)
   Genes: WP_000055996.1 or BAE58_RS16245
   MetaNetX MNXR82818

8. FMN-dependent monooxygenase (hexanesulfonate)
   Reduced FMN + hexanesulfonate + O2 → FMN + H2O + H+ + hexanal + Sulfite  (cytosol)
   Genes: WP_000055996.1 or BAE58_RS16245
   MetaNetX MNXR94327

9. FMNH2-dependent monooxygenase (sulfoacetate)
   Reduced FMN + O2 + sulfoacetate → FMN + glyoxylate + H2O + H+ + Sulfite  (cytosol)
   Genes: BAE58_RS16245 or WP_000055996.1
   MetaNetX MNXR82820

10. Fe2 NAD oxidoreductase
   2 Fe2+ + H+ + NAD+ ⇌ 2 Fe3+ + NADH  (cytosol)
   Genes: BAE58_RS15605
   MetaNetX MNXR7459

11. bio1
   0.0030965 10-Formyltetrahydrofolate + 0.0030965 2-Demethylmenaquinone 8 + 0.0030965 5-Methyltetrahydrofolate + 0.0030965 acyl carrier protein + 0.025011 Peptidoglycan polymer (n subunits) + 0.0030965 Adenosylcobalamin + 0.42793 L-alanine + 0.0030965 S-Adenosyl-L-methionine + 0.2467 L-arginine + 0.20083 L-asparagine + 0.20083 L-aspartate + 40.1102 ATP + 0.0030965 calcium(2+) + 0.0030965 Chloride + 0.010648 cardiolipin (tetraoctadecanoyl, n-C18:0) + 0.010648 cardiolipin (14-methyl-hexadecanoyl, anteiso-C17) + 0.010648 cardiolipin (15-methyl-hexadecanoyl, iso-C17) + 0.0030965 CoA + 0.0030965 Co2+ + 0.025011 core oligosaccharide lipid A + 0.084104 CTP + 0.0030965 Cu2+ + 0.076147 L-cysteine + 0.015828 dATP + 0.016213 dCTP + 0.016213 dGTP + DNA replication + 0.02504 dTDP-L-rhamnose + 0.015828 dTTP + 0.0030965 FAD + 0.0030965 Fe2+ + 0.0030965 Fe3+ + 0.21909 L-glutamine + 0.21909 L-glutamate + 0.50987 Glycine + 0.0030965 Reduced glutathione + 0.13541 GTP + 35.5403 H2O + 0.079264 L-histidine + 0.2418 L-isoleucine + 0.0030965 potassium + 0.02504 KDO(2)-lipid IV(A) with laurate + 0.37539 L-leucine + 0.28544 L-lysine + 0.1278 L-methionine + 0.0030965 magnesium + 0.0030965 Mn2+ + 0.0030965 Menaquinone 8 + 0.0030965 NAD+ + 0.0030965 NADP+ + 0.010648 phosphatidylethanolamine (dioctadecanoyl, n-C18:0) + 0.010648 Phosphatidylethanolamine (14-methyl-hexadecanoyl, anteiso-C17) + 0.010648 Phosphatidylethanolamine (15-methyl-hexadecanoyl, iso-C17) + 0.010648 Phosphatidylglycerol (dioctadecanoyl, n-C18:0) + 0.010648 Phosphatidylglycerol (14-methyl-hexadecanoyl, anteiso-C17) + 0.010648 Phosphatidylglycerol (15-methyl-hexadecanoyl, iso-C17) + 0.15452 L-phenylalanine + 0.0030965 Protoheme + 0.18435 L-proline + Protein biosynthesis + 0.0030965 Putrescine + 0.0030965 Pyridoxal 5-phosphate + 0.0030965 Ubiquinone-8 + 0.0030965 Riboflavin + RNA transcription + 0.17946 L-serine + 0.0030965 Siroheme + 0.0030965 sulfate + 0.0030965 Spermidine + 0.0030965 5,6,7,8-Tetrahydrofolate + 0.0030965 Thiamine diphosphate + 0.21107 L-threonine + 0.047202 L-tryptophan + 0.12068 L-tyrosine + 0.025011 Undecaprenyl diphosphate + 0.090832 UTP + 0.35223 L-valine + 0.0030965 Zinc → 0.025011 Peptidoglycan polymer (n-1 subunits) + 40 ADP + 0.0030965 apoprotein + Produced biomass + 0.0030965 Cobinamide + 0.0030965 5,6-Dimethylbenzimidazole + 40 H+ + 39.9969 phosphate + 0.4846 Diphosphate  (cytosol)

12. flavin reductase (NAD), EC 1.5.1.36, 1.5.1.41
   H+ + NADH + Riboflavin → NAD+ + Reduced riboflavin  (cytosol)
   Genes: BAE58_RS13900
   MetaNetX MNXR82867

13. frdo, EC 1.18.1.2
   Reduced ferredoxin + NADP+ → Oxidized ferredoxin + H+ + NADPH  (cytosol)
   Genes: BAE58_RS06905 or WP_000796320.1 or WP_001287005.1

14. hydrogen:ferredoxin oxidoreductase, EC 1.12.7.2
   Reduced ferredoxin → Oxidized ferredoxin + Hydrogen  (cytosol)

15. hydrogenase (ubiquinone-8: 2 protons), periplasmatic
   Hydrogen [cytosol] + 2 H+ [cytosol] + Ubiquinone-8 [cytosol] → 2 H+ [periplasm] + Ubiquinol-8 [cytosol]

16. Hydrogenase (menaquinone8: 2 protons), periplasmatic
   Hydrogen [cytosol] + 2 H+ [cytosol] + Menaquinone 8 [cytosol] → 2 H+ [periplasm] + Menaquinol 8 [cytosol]

17. Cytochrome oxidase, proton pump (Menaquinol), periplasmatic
   4 H+ [cytosol] + Menaquinol 8 [cytosol] + 0.5 O2 [cytosol] → H2O [cytosol] + 4 H+ [periplasm] + Menaquinone 8 [cytosol]

18. NADH dehydrogenase (menaquinone-8 & 0 protons), EC 1.6.5.3
   H+ + Menaquinone 8 + NADH → Menaquinol 8 + NAD+  (cytosol)
   Genes: BAE58_RS00750 or WP_000211045.1
   MetaNetX MNXR83428

19. cytochrome oxidase bd (menaquinol-8: 2 protons), periplasmatic
   2 H+ [cytosol] + Menaquinol 8 [cytosol] + 0.5 O2 [cytosol] → H2O [cytosol] + 2 H+ [periplasm] + Menaquinone 8 [cytosol]

20. Dimethyl sulfoxide reductase (Menaquinol 8), EC 1.8.5.3
   Dimethyl sulfoxide + Menaquinol 8 → Dimethyl sulfide + H2O + Menaquinone 8  (cytosol)
   Genes: BAE58_RS16040 and (BAE58_RS17910 or BAE58_RS16035) and BAE58_RS16030
   MetaNetX MNXR26703

21. Dimethyl sulfoxide reductase (Menaquinol), periplasmatic
   Dimethyl sulfoxide [periplasm] + Menaquinol 8 [cytosol] → Dimethyl sulfide [periplasm] + H2O [periplasm] + Menaquinone 8 [cytosol]

22. Ammonia-forming cytochrome c nitrite reductase, periplasmic (Menaquinol), periplasmatic
   2 H+ [periplasm] + 3 Menaquinol 8 [cytosol] + Nitrite [periplasm] → 2 H2O [periplasm] + 3 Menaquinone 8 [cytosol] + Ammonium [periplasm]

23. Nitrate reductase (Menaquinol-8), periplasmatic
   2 H+ [cytosol] + Menaquinol 8 [cytosol] + Nitrate [cytosol] → H2O [cytosol] + 2 H+ [periplasm] + Menaquinone 8 [cytosol] + Nitrite [cytosol]

24. nitrite Reductase (NADH), EC 1.7.1.15
   5 H+ + 3 NADH + Nitrite → 2 H2O + 3 NAD+ + Ammonium  (cytosol)
   Genes: 1240771.3.729_51.peg
   MetaNetX MNXR83471

25. Nitrite reductase (NADP), EC 1.7.1.4
   5 H+ + 3 NADPH + Nitrite → 2 H2O + 3 NADP+ + Ammonium  (cytosol)
   Genes: 1240771.3.729_51.peg
   MetaNetX MNXR83472

26. Cytochrome c nitrite reductase, EC 1.7.2.2
   6 Ferricytochrome c + 2 H2O + Ammonium ⇌ 6 Ferrocytochrome C + 8 H+ + Nitrite  (cytosol)
   Genes: BAE58_RS07720
   MetaNetX MNXR93873

27. Respiratory nitrate reductase, periplasmic (Menaquinol), periplasmatic
   Menaquinol 8 [cytosol] + Nitrate [periplasm] → H2O [periplasm] + Menaquinone 8 [cytosol] + Nitrite [periplasm]

28. Ammonia-forming cytochrome c nitrite reductase, periplasmic (Ubiquinol), periplasmatic
   2 H+ [periplasm] + Nitrite [periplasm] + 3 Ubiquinol-8 [cytosol] → 2 H2O [periplasm] + Ammonium [periplasm] + 3 Ubiquinone-8 [cytosol]

29. Trimethylamine N-oxide reductase (menaquinol 8), EC 1.6.6.9
   H+ + Menaquinol 8 + Trimethylamine N-oxide → H2O + Menaquinone 8 + trimethylamine  (cytosol)
   Genes: BAE58_RS16030 and (BAE58_RS17910 or BAE58_RS16035) and BAE58_RS16040
   MetaNetX MNXR26708

30. Trimethylamine N-oxide reductase menaquinol 8 (extracellular) irreversible, periplasmatic
   H+ [periplasm] + Menaquinol 8 [cytosol] + Trimethylamine N-oxide [periplasm] → H2O [periplasm] + Menaquinone 8 [cytosol] + trimethylamine [periplasm]

31. Trimethylamine N-oxide reductase demethylmenaquinol 8 (extracellular), periplasmatic
   2-Demethylmenaquinol 8 [cytosol] + H+ [periplasm] + Trimethylamine N-oxide [periplasm] ⇌ 2-Demethylmenaquinone 8 [cytosol] + H2O [periplasm] + trimethylamine [periplasm]

32. Hydrogenase (Demethylmenaquinone-8: 2 protons), EC 1.12.99.6
   2-Demethylmenaquinone 8 + Hydrogen → 2-Demethylmenaquinol 8  (cytosol)
   Genes: (BAE58_RS01780 or BAE58_RS16440) and (BAE58_RS16445 or BAE58_RS01765)
   MetaNetX MNXR69268

33. Dimethyl sulfoxide reductase (Demethylmenaquinol 8), EC 1.8.5.3
   2-Demethylmenaquinol 8 + Dimethyl sulfoxide → 2-Demethylmenaquinone 8 + Dimethyl sulfide + H2O  (cytosol)
   Genes: BAE58_RS16030 and BAE58_RS16040 and (BAE58_RS16035 or BAE58_RS17910)
   MetaNetX MNXR26772

34. NADH dehydrogenase (demethylmenaquinone-8 & 0 protons), EC 1.6.5.3
   2-Demethylmenaquinone 8 + H+ + NADH → 2-Demethylmenaquinol 8 + NAD+  (cytosol)
   Genes: WP_000211045.1 or BAE58_RS00750
   MetaNetX MNXR26765

35. Dimethyl sulfoxide reductase (2-demethylmenaquinone), periplasmatic
   2-Demethylmenaquinol 8 [cytosol] + Dimethyl sulfoxide [periplasm] → 2-Demethylmenaquinone 8 [cytosol] + Dimethyl sulfide [periplasm] + H2O [periplasm]

36. Trimethylamine N-oxide reductase (demethylmenaquinol 8), EC 1.6.6.9
   2-Demethylmenaquinol 8 + H+ + Trimethylamine N-oxide → 2-Demethylmenaquinone 8 + H2O + trimethylamine  (cytosol)
   Genes: BAE58_RS16030 and (BAE58_RS16035 or BAE58_RS17910) and BAE58_RS16040
   MetaNetX MNXR26771

37. NADH dehydrogenase (ubiquinone-8 ), EC 1.6.5.3
   H+ + NADH + Ubiquinone-8 → NAD+ + Ubiquinol-8  (cytosol)
   Genes: BAE58_RS00750 or WP_000211045.1
   MetaNetX MNXR83430

38. NADH dehydrogenase (ubiquinone-8 & 3.5 protons), periplasmatic
   4.5 H+ [cytosol] + NADH [cytosol] + Ubiquinone-8 [cytosol] → 3.5 H+ [periplasm] + NAD+ [cytosol] + Ubiquinol-8 [cytosol]

39. Nitrate reductase (Ubiquinol-8), periplasmatic
   2 H+ [cytosol] + Nitrate [cytosol] + Ubiquinol-8 [cytosol] → H2O [cytosol] + 2 H+ [periplasm] + Nitrite [cytosol] + Ubiquinone-8 [cytosol]

40. Respiratory nitrate reductase, periplasmic (Ubiquinol), periplasmatic
   Nitrate [periplasm] + Ubiquinol-8 [cytosol] → H2O [periplasm] + Nitrite [periplasm] + Ubiquinone-8 [cytosol]

41. sn-glycerol 3-phosphate:quinone oxidoreductase
   Glycerol 3-phosphate + Chinone ⇌ Dihydroxyacetone phosphate + Hydroquinone  (cytosol)
   Genes: WP_000448139.1

Genes: BAE58_RS16040, BAE58_RS17910, BAE58_RS16035, BAE58_RS16030, BAE58_RS16245, WP_000055996.1, BAE58_RS15605, BAE58_RS13900, BAE58_RS06905, WP_000796320.1, WP_001287005.1, BAE58_RS01780, BAE58_RS16440, BAE58_RS16445, BAE58_RS01765, BAE58_RS00750, WP_000211045.1, 1240771.3.729_51.peg, BAE58_RS07720, WP_000448139.1